A KEGG organism pathway
Organism: Pseudomonas sp. ML2-2023-6 (Prokaryotes > Bacteria > other Gammaproteobacteria > Pseudomonas)
Projected from a reference pathway through KEGG orthologs, so not all of it need apply to this organism.
Only part of this genome's gene assignments is listed here.

Reactions:
* 3-Methyl-2-oxobutanoic acid => 2-Dehydropantoate. 5,10-Methylenetetrahydrofolate + 3-Methyl-2-oxobutanoic acid + H2O <=> Tetrahydrofolate + 2-Dehydropantoate (R01226, EC 2.1.2.11). Catalysed by 3-methyl-2-oxobutanoate hydroxymethyltransferase: panB (V6L79_23995).
* Pantetheine 4'-phosphate <=> Dephospho-CoA. ATP + Pantetheine 4'-phosphate <=> Diphosphate + Dephospho-CoA (R03035, EC 2.7.7.3). Catalysed by pantetheine-phosphate adenylyltransferase: coaD (V6L79_04425).
* (R)-Pantoate + beta-Alanine => Pantothenate. ATP + (R)-Pantoate + beta-Alanine <=> AMP + Diphosphate + Pantothenate (R02473, EC 6.3.2.1). Catalysed by pantoate--beta-alanine ligase: panC (V6L79_24000).
* Dephospho-CoA => CoA. ATP + Dephospho-CoA <=> ADP + CoA (R00130, EC 2.7.1.24). Catalysed by dephospho-CoA kinase: coaE (V6L79_06870).
* Pantetheine 4'-phosphate <=> Dephospho-CoA. Dephospho-CoA + H2O <=> Pantetheine 4'-phosphate + AMP (R03036, EC 3.6.1.9). Catalysed by nucleoside triphosphate diphosphatase: mazG (V6L79_09075).
* Pyruvate => (S)-2-Acetolactate. (S)-2-Acetolactate + CO2 <=> 2 Pyruvate (R00226, EC 2.2.1.6). Catalysed by acetolactate synthase I/II/III large subunit: V6L79_08915, V6L79_20640, V6L79_23895; acetolactate synthase I/III small subunit: ilvN (V6L79_23890).
* (S)-2-Acetolactate => (R)-2,3-Dihydroxy-3-methylbutanoate. (R)-2,3-Dihydroxy-3-methylbutanoate + NADP+ <=> (S)-2-Acetolactate + NADPH + H+ (R04439, EC 1.1.1.86). Catalysed by ketol-acid reductoisomerase: ilvC (V6L79_23885).
* (R)-2,3-Dihydroxy-3-methylbutanoate => 3-Methyl-2-oxobutanoic acid. (R)-2,3-Dihydroxy-3-methylbutanoate <=> 3-Methyl-2-oxobutanoic acid + H2O (R04441, EC 4.2.1.9). Catalysed by dihydroxy-acid dehydratase: ilvD (V6L79_04400).
* 5,6-Dihydrouracil <=> Uracil. 5,6-Dihydrouracil + NAD+ <=> Uracil + NADH + H+ (R00977, EC 1.3.1.1). Catalysed by dihydropyrimidine dehydrogenase (NAD+) subunit PreA: preA (V6L79_12650).
* 5,6-Dihydrouracil => 3-Ureidopropionate. 5,6-Dihydrouracil + H2O <=> 3-Ureidopropionate (R02269, EC 3.5.2.2). Catalysed by dihydropyrimidinase: hydA (V6L79_12660).

Name of this pathway: Pantothenate and CoA biosynthesis - Pseudomonas sp. ML2-2023-6
KEGG pathway psmz00770
Class: Metabolism > Metabolism of cofactors and vitamins

Modules complete in this genome:
* Valine/isoleucine biosynthesis, pyruvate => valine / 2-oxobutanoate => isoleucine (M00019)
* Pyrimidine degradation, uracil => beta-alanine, thymine => 3-aminoisobutanoate (M00046)
* Coenzyme A biosynthesis, pantothenate => CoA (M00120)
